One subsystem of Path2Models BMID000000142485, a genome-scale metabolic model of Mycoplasma mycoides subsp. mycoides SC (strain Gladysdale): 1 reaction and 1 gene.
The model assigns no subsystems; reactions are grouped by the KEGG pathway of their KEGG reaction, so a group may be only a fragment of its pathway. Arrows are two-way because the pipeline did not curate directions.

1. D-glyceraldehyde-3-phosphate aldose-ketose-isomerase, EC 5.3.1.1
   glycerone phosphate ⇌ D-glyceraldehyde 3-phosphate  (intracellular)
   Genes: MMS_A0905
   KEGG R01015

Subsystem: Inositol phosphate metabolism